Vitamin B12 metabolism in Helicobacter pylori Hp H 44
Subsystem of AGORA2 Helicobacter pylori Hp H 44, a genome-scale metabolic model of Helicobacter pylori Hp H 44, version 2.01. It holds 10 reactions and 1 gene.
Reactions are grouped by the subsystem they have in other AGORA2 strains.

1. Cobinamide adenyltransferase, EC 2.5.1.17
   ATP + Cobinamide + H+ ⇌ Adenosyl cobinamide + triphosphate(5-)  (cytoplasm)

2. Adenosyl cobinamide kinase, EC 2.7.1.156
   Adenosyl cobinamide + ATP → Adenosyl cobinamide phosphate + ADP + H+  (cytoplasm)

3. Adenosyl cobinamide phosphate guanyltransferase, EC 2.7.1.156
   Adenosyl cobinamide phosphate + GTP + H+ → Adenosine-GDP-cobinamide + Diphosphate  (cytoplasm)

4. Adenosylcobalamin 5-phosphate synthase, EC 3.1.3.73
   Adenosine-GDP-cobinamide + N1-(alpha-D-ribosyl)-5,6-dimethylbenzimidazole → Adenosylcobalamin + GMP + H+  (cytoplasm)

5. Oxygen Independent coproporphyrinogen-III oxidase, EC 1.3.99.22
   2 S-Adenosyl-L-methionine + Coproporphyrinogen III → 2 CO2 + 2 5-Deoxyadenosine + 2 L-methionine + Protoporphyrinogen IX  (cytoplasm)
   Genes: AYS73_RS03530

6. protoporphyrinogen oxidase (anaerobic), EC 1.3.3.4
   3 Fumarate + Protoporphyrinogen IX → Protoporphyrin + 3 Succinate  (cytoplasm)

7. alpha-ribazole 5-phosphate phosphatase, EC 3.1.3.-
   N1-(5-Phospho-alpha-D-ribosyl)-5,6-dimethylbenzimidazole + H2O → phosphate + N1-(alpha-D-ribosyl)-5,6-dimethylbenzimidazole  (cytoplasm)

8. uroporphyrinogen methyltransferase, EC 2.1.1.107
   2 S-Adenosyl-L-methionine + Uroporphyrinogen III → 2 S-Adenosyl-L-homocysteine + dihydrosirohydrochlorin + H+  (cytoplasm)

9. sirohydrochlorin dehydrogenase (NAD), EC 1.3.1.76, 2.1.1.107
   dihydrosirohydrochlorin + NAD+ → H+ + NADH + sirohydrochlorin  (cytoplasm)

10. sirohydrochlorin ferrochelatase, EC 2.1.1.107, 1.3.1.76, 4.99.1.4
   Fe2+ + sirohydrochlorin → 3 H+ + Siroheme  (cytoplasm)